One subsystem of AGORA2 Salmonella enterica subsp enterica serovar Agona str 32 A 00, a genome-scale metabolic model of Salmonella enterica subsp enterica serovar Agona str 32 A 00, version 2.01: 12 reactions and 20 genes.

- S-Alkyl-L-cysteine S-oxide <=> 2-aminoacrylic acid + Alkyl sulfenate in the cytosol. S-Alkyl-L-cysteine S-oxide alkyl-sulfenate-lyase, encoded by SA32_RS24315 or WP_000130270.1.
- 2 Aryl thiol + Hydroperoxide <=> H2O + alcohol + Oxidized thiol-containing reductant (R-S-S-R) in the cytosol. thiol-containing-reductant:hydroperoxide oxidoreductase, encoded by WP_001068686.1 or WP_000152297.1.
- Acetoacetate + Coenzyme M + NADP+ <=> CO2 + NADPH + 2-(2-Oxopropylthio)ethanesulfonate in the cytosol. 2-mercaptoethanesulfonate,acetoacetate:NADP+ oxidoreductase, encoded by WP_000537407.1.
- H2O + S-Methyl-3-phospho-1-thio-D-glycerate <=> H+ + S-Methyl-1-thio-D-glycerate + phosphate in the cytosol. S-Methyl-3-phospho-1-thio-D-glycerate phosphohydrolase, encoded by WP_000359652.1 or SA32_RS28255.
- phosphate + Sulfoacetaldehyde => Acetyl phosphate + H+ + Sulfite in the cytosol. Sulfoacetaldehyde acetyltransferase (EC 2.3.3.15), encoded by SA32_RS27665 or WP_000132749.1.
- 5 H+ + 3 NADPH + Sulfite => 3 H2O + Hydrogen sulfide + 3 NADP+ in the cytosol. sulfite reductase (NADPH2) (EC 1.8.1.2), encoded by 1265646.3.2292_14.peg or 1265646.3.2293_15.peg.
- 2 Reduced glutathione + thiosulfate(2-) <=> Oxidized glutathione + Hydrogen sulfide + Sulfite in the cytosol. Thiosulfate thiol sulfurtransferase, encoded by WP_000143862.1.
- hydrogen cyanide + thiosulfate(2-) <=> H+ + Sulfite + thiocyanate in the cytosol. Thiosulfate Sulfurtransferase (EC 2.8.1.1), encoded by SA32_RS09490.
- ATP + GTP + H2O + sulfate => 5-adenylyl sulfate(2-) + GDP + phosphate + Diphosphate in the cytosol. Sulfate adenyltransferase (EC 2.7.7.4), encoded by SA32_RS17505 and (WP_000372384.1 or SA32_RS17510).
- alpha-D-Glucosyl-1,6-alpha-D-glucosyl-1,6-alpha-D-glucosyl-1,3-1-O- alkyl-2-O-acylglycerol + Phosphoadenosine phosphosulfate <=> 6-Sulfo-alpha-D-glucosyl-1,6-alpha-D-glucosyl-1,6-alpha-D-glucosyl- 1,3-1-O-alkyl-2-O-acylglycerol + H+ + adenosine 3,5-bismonophosphate(4-) in the cytosol. 3-Phosphoadenylylsulfate:triglucosyl-1-O-alkyl-2-O-acylglycerol 6-sulfotransferase, encoded by WP_000899638.1 or WP_000460265.1.
- H2O + Phosphoadenosine phosphosulfate + Reduced thioredoxin => AMP + 2 H+ + phosphate + Sulfite + Oxidized thioredoxin in the cytosol. AMP,sulfite:thioredoxin-disulfide oxidoreductase(adenosine-5-phosphosulfate-forming) (EC 1.8.4.10), encoded by unknown gene and SA32_RS17565.
- H+ + NADPH + Oxidized thioredoxin <=> NADP+ + Reduced thioredoxin in the cytosol. Thioredoxin reductase (EC 1.8.1.9), encoded by SA32_RS28385.

Subsystem: Sulfur metabolism